# Metabolic pathways - Candidatus Pelagisphaera phototrophica (part 1 of 6)
KEGG pathway ppht01100
Organism: Candidatus Pelagisphaera phototrophica (Prokaryotes > Bacteria > Verrucomicrobiota > Pelagisphaera)
Derived from the reference map by orthology, which does not show that the pathway is active here.
Class: Pathway map

[Fatty acid biosynthesis, elongation (module M00083, complete in this genome)]
Step 1: Acetyl-[acyl-carrier protein] + Malonyl-[acyl-carrier protein] <=> Acetoacetyl-[acp]. Acetyl-[acyl-carrier protein] + Malonyl-[acyl-carrier protein] <=> Acetoacetyl-[acp] + CO2 + Acyl-carrier protein (R04355, EC 2.3.1.179, 2.3.1.41). Catalysed by 3-oxoacyl-[acyl-carrier-protein] synthase I: GA004_14380; 3-oxoacyl-[acyl-carrier-protein] synthase II: fabF (GA004_06420), GA004_10170, GA004_12370.
Step 2: Acetoacetyl-[acp] <=> (3R)-3-Hydroxybutanoyl-[acyl-carrier protein]. (3R)-3-Hydroxybutanoyl-[acyl-carrier protein] + NADP+ <=> Acetoacetyl-[acp] + NADPH + H+ (R04533, EC 1.1.1.100). Catalysed by 3-oxoacyl-[acyl-carrier protein] reductase: fabG (GA004_06410), GA004_10165.
Step 3: (3R)-3-Hydroxybutanoyl-[acyl-carrier protein] <=> But-2-enoyl-[acyl-carrier protein]. (3R)-3-Hydroxybutanoyl-[acyl-carrier protein] <=> But-2-enoyl-[acyl-carrier protein] + H2O (R04428, EC 4.2.1.59). Catalysed by 3-hydroxyacyl-[acyl-carrier-protein] dehydratase: GA004_01395, GA004_15455; UDP-3-O-[3-hydroxymyristoyl] N-acetylglucosamine deacetylase / 3-hydroxyacyl-[acyl-carrier-protein] dehydratase: GA004_11760.
Step 4: But-2-enoyl-[acyl-carrier protein] <=> Butyryl-[acp]. Butyryl-[acp] + NAD+ <=> But-2-enoyl-[acyl-carrier protein] + NADH + H+ (R04429, EC 1.3.1.9). Catalysed by enoyl-[acyl-carrier protein] reductase I: GA004_15450; enoyl-[acyl-carrier protein] reductase / trans-2-enoyl-CoA reductase (NAD+): GA004_17315. Alternatively: Butyryl-[acp] + NADP+ <=> But-2-enoyl-[acyl-carrier protein] + NADPH + H+ (R04430, EC 1.3.1.10). Catalysed by enoyl-[acyl-carrier protein] reductase I: GA004_15450.
Step 5: Butyryl-[acp] + Malonyl-[acyl-carrier protein] <=> 3-Oxohexanoyl-[acp]. Butyryl-[acp] + Malonyl-[acyl-carrier protein] <=> 3-Oxohexanoyl-[acp] + CO2 + Acyl-carrier protein (R04952, EC 2.3.1.179, 2.3.1.41). Catalysed by 3-oxoacyl-[acyl-carrier-protein] synthase I: GA004_14380; 3-oxoacyl-[acyl-carrier-protein] synthase II: fabF, GA004_10170, GA004_12370.
Step 6: 3-Oxohexanoyl-[acp] <=> (3R)-3-Hydroxyhexanoyl-[acyl-carrier protein]. (3R)-3-Hydroxyhexanoyl-[acyl-carrier protein] + NADP+ <=> 3-Oxohexanoyl-[acp] + NADPH + H+ (R04953, EC 1.1.1.100). Catalysed by 3-oxoacyl-[acyl-carrier protein] reductase: fabG, GA004_10165.
Step 7: (3R)-3-Hydroxyhexanoyl-[acyl-carrier protein] <=> trans-Hex-2-enoyl-[acp]. (3R)-3-Hydroxyhexanoyl-[acyl-carrier protein] <=> trans-Hex-2-enoyl-[acp] + H2O (R04954, EC 4.2.1.59). Catalysed by 3-hydroxyacyl-[acyl-carrier-protein] dehydratase: GA004_01395, GA004_15455; UDP-3-O-[3-hydroxymyristoyl] N-acetylglucosamine deacetylase / 3-hydroxyacyl-[acyl-carrier-protein] dehydratase: GA004_11760.
Step 8: trans-Hex-2-enoyl-[acp] <=> Hexanoyl-[acp]. Hexanoyl-[acp] + NAD+ <=> trans-Hex-2-enoyl-[acp] + NADH + H+ (R04955, EC 1.3.1.9). Catalysed by enoyl-[acyl-carrier protein] reductase I: GA004_15450; enoyl-[acyl-carrier protein] reductase / trans-2-enoyl-CoA reductase (NAD+): GA004_17315. Alternatively: Hexanoyl-[acp] + NADP+ <=> trans-Hex-2-enoyl-[acp] + NADPH + H+ (R04956, EC 1.3.1.10). Catalysed by enoyl-[acyl-carrier protein] reductase I: GA004_15450.
Step 9: Hexanoyl-[acp] + Malonyl-[acyl-carrier protein] <=> 3-Oxooctanoyl-[acp]. Hexanoyl-[acp] + Malonyl-[acyl-carrier protein] <=> 3-Oxooctanoyl-[acp] + CO2 + Acyl-carrier protein (R04957, EC 2.3.1.179, 2.3.1.41). Catalysed by 3-oxoacyl-[acyl-carrier-protein] synthase I: GA004_14380; 3-oxoacyl-[acyl-carrier-protein] synthase II: fabF, GA004_10170, GA004_12370.
Step 10: 3-Oxooctanoyl-[acp] <=> (3R)-3-Hydroxyoctanoyl-[acyl-carrier protein]. (3R)-3-Hydroxyoctanoyl-[acyl-carrier protein] + NADP+ <=> 3-Oxooctanoyl-[acp] + NADPH + H+ (R04536, EC 1.1.1.100). Catalysed by 3-oxoacyl-[acyl-carrier protein] reductase: fabG, GA004_10165.
Step 11: (3R)-3-Hydroxyoctanoyl-[acyl-carrier protein] <=> trans-Oct-2-enoyl-[acp]. (3R)-3-Hydroxyoctanoyl-[acyl-carrier protein] <=> trans-Oct-2-enoyl-[acp] + H2O (R04537, EC 4.2.1.59). Catalysed by 3-hydroxyacyl-[acyl-carrier-protein] dehydratase: GA004_01395, GA004_15455; UDP-3-O-[3-hydroxymyristoyl] N-acetylglucosamine deacetylase / 3-hydroxyacyl-[acyl-carrier-protein] dehydratase: GA004_11760.
Step 12: trans-Oct-2-enoyl-[acp] <=> Octanoyl-[acp]. Octanoyl-[acp] + NAD+ <=> trans-Oct-2-enoyl-[acp] + NADH + H+ (R04958, EC 1.3.1.9). Catalysed by enoyl-[acyl-carrier protein] reductase I: GA004_15450; enoyl-[acyl-carrier protein] reductase / trans-2-enoyl-CoA reductase (NAD+): GA004_17315. Alternatively: Octanoyl-[acp] + NADP+ <=> trans-Oct-2-enoyl-[acp] + NADPH + H+ (R04959, EC 1.3.1.10). Catalysed by enoyl-[acyl-carrier protein] reductase I: GA004_15450.
Step 13: Octanoyl-[acp] + Malonyl-[acyl-carrier protein] <=> 3-Oxodecanoyl-[acp]. Octanoyl-[acp] + Malonyl-[acyl-carrier protein] <=> 3-Oxodecanoyl-[acp] + CO2 + Acyl-carrier protein (R04960, EC 2.3.1.179, 2.3.1.41). Catalysed by 3-oxoacyl-[acyl-carrier-protein] synthase I: GA004_14380; 3-oxoacyl-[acyl-carrier-protein] synthase II: fabF, GA004_10170, GA004_12370.
Step 14: 3-Oxodecanoyl-[acp] <=> (3R)-3-Hydroxydecanoyl-[acyl-carrier protein]. (3R)-3-Hydroxydecanoyl-[acyl-carrier protein] + NADP+ <=> 3-Oxodecanoyl-[acp] + NADPH (R04534, EC 1.1.1.100). Catalysed by 3-oxoacyl-[acyl-carrier protein] reductase: fabG, GA004_10165.
Step 15: (3R)-3-Hydroxydecanoyl-[acyl-carrier protein] <=> trans-Dec-2-enoyl-[acp]. (3R)-3-Hydroxydecanoyl-[acyl-carrier protein] <=> trans-Dec-2-enoyl-[acp] + H2O (R04535, EC 4.2.1.59). Catalysed by 3-hydroxyacyl-[acyl-carrier-protein] dehydratase: GA004_01395, GA004_15455; UDP-3-O-[3-hydroxymyristoyl] N-acetylglucosamine deacetylase / 3-hydroxyacyl-[acyl-carrier-protein] dehydratase: GA004_11760.
Step 16: trans-Dec-2-enoyl-[acp] <=> Decanoyl-[acp]. Decanoyl-[acp] + NAD+ <=> trans-Dec-2-enoyl-[acp] + NADH + H+ (R04961, EC 1.3.1.9). Catalysed by enoyl-[acyl-carrier protein] reductase I: GA004_15450; enoyl-[acyl-carrier protein] reductase / trans-2-enoyl-CoA reductase (NAD+): GA004_17315. Alternatively: Decanoyl-[acp] + NADP+ <=> trans-Dec-2-enoyl-[acp] + NADPH + H+ (R04962, EC 1.3.1.10). Catalysed by enoyl-[acyl-carrier protein] reductase I: GA004_15450.
Step 17: Decanoyl-[acp] + Malonyl-[acyl-carrier protein] <=> 3-Oxododecanoyl-[acp]. Decanoyl-[acp] + Malonyl-[acyl-carrier protein] <=> 3-Oxododecanoyl-[acp] + CO2 + Acyl-carrier protein (R04963, EC 2.3.1.179, 2.3.1.41). Catalysed by 3-oxoacyl-[acyl-carrier-protein] synthase I: GA004_14380; 3-oxoacyl-[acyl-carrier-protein] synthase II: fabF, GA004_10170, GA004_12370.
Step 18: 3-Oxododecanoyl-[acp] <=> (3R)-3-Hydroxydodecanoyl-[acyl-carrier protein]. (3R)-3-Hydroxydodecanoyl-[acyl-carrier protein] + NADP+ <=> 3-Oxododecanoyl-[acp] + NADPH + H+ (R04964, EC 1.1.1.100). Catalysed by 3-oxoacyl-[acyl-carrier protein] reductase: fabG, GA004_10165.
Step 19: (3R)-3-Hydroxydodecanoyl-[acyl-carrier protein] <=> trans-Dodec-2-enoyl-[acp]. (3R)-3-Hydroxydodecanoyl-[acyl-carrier protein] <=> trans-Dodec-2-enoyl-[acp] + H2O (R04965, EC 4.2.1.59). Catalysed by 3-hydroxyacyl-[acyl-carrier-protein] dehydratase: GA004_01395, GA004_15455; UDP-3-O-[3-hydroxymyristoyl] N-acetylglucosamine deacetylase / 3-hydroxyacyl-[acyl-carrier-protein] dehydratase: GA004_11760.
Step 20: trans-Dodec-2-enoyl-[acp] <=> Dodecanoyl-[acyl-carrier protein]. Dodecanoyl-[acyl-carrier protein] + NAD+ <=> trans-Dodec-2-enoyl-[acp] + NADH + H+ (R04724, EC 1.3.1.9). Catalysed by enoyl-[acyl-carrier protein] reductase I: GA004_15450; enoyl-[acyl-carrier protein] reductase / trans-2-enoyl-CoA reductase (NAD+): GA004_17315. Alternatively: Dodecanoyl-[acyl-carrier protein] + NADP+ <=> trans-Dodec-2-enoyl-[acp] + NADPH + H+ (R04725, EC 1.3.1.10). Catalysed by enoyl-[acyl-carrier protein] reductase I: GA004_15450.
Step 21: Dodecanoyl-[acyl-carrier protein] + Malonyl-[acyl-carrier protein] <=> 3-Oxotetradecanoyl-[acp]. Dodecanoyl-[acyl-carrier protein] + Malonyl-[acyl-carrier protein] <=> 3-Oxotetradecanoyl-[acp] + CO2 + Acyl-carrier protein (R04726, EC 2.3.1.179, 2.3.1.41). Catalysed by 3-oxoacyl-[acyl-carrier-protein] synthase I: GA004_14380; 3-oxoacyl-[acyl-carrier-protein] synthase II: fabF, GA004_10170, GA004_12370.
Step 22: 3-Oxotetradecanoyl-[acp] <=> (3R)-3-Hydroxytetradecanoyl-[acyl-carrier protein]. (3R)-3-Hydroxytetradecanoyl-[acyl-carrier protein] + NADP+ <=> 3-Oxotetradecanoyl-[acp] + NADPH + H+ (R04566, EC 1.1.1.100). Catalysed by 3-oxoacyl-[acyl-carrier protein] reductase: fabG, GA004_10165.
Step 23: (3R)-3-Hydroxytetradecanoyl-[acyl-carrier protein] <=> trans-Tetradec-2-enoyl-[acp]. (3R)-3-Hydroxytetradecanoyl-[acyl-carrier protein] <=> trans-Tetradec-2-enoyl-[acp] + H2O (R04568, EC 4.2.1.59). Catalysed by 3-hydroxyacyl-[acyl-carrier-protein] dehydratase: GA004_01395, GA004_15455; UDP-3-O-[3-hydroxymyristoyl] N-acetylglucosamine deacetylase / 3-hydroxyacyl-[acyl-carrier-protein] dehydratase: GA004_11760.
Step 24: trans-Tetradec-2-enoyl-[acp] <=> Tetradecanoyl-[acp]. Tetradecanoyl-[acp] + NAD+ <=> trans-Tetradec-2-enoyl-[acp] + NADH + H+ (R04966, EC 1.3.1.9). Catalysed by enoyl-[acyl-carrier protein] reductase I: GA004_15450; enoyl-[acyl-carrier protein] reductase / trans-2-enoyl-CoA reductase (NAD+): GA004_17315. Alternatively: Tetradecanoyl-[acp] + NADP+ <=> trans-Tetradec-2-enoyl-[acp] + NADPH + H+ (R04967, EC 1.3.1.10). Catalysed by enoyl-[acyl-carrier protein] reductase I: GA004_15450.
Step 25: Tetradecanoyl-[acp] + Malonyl-[acyl-carrier protein] <=> 3-Oxohexadecanoyl-[acp]. Tetradecanoyl-[acp] + Malonyl-[acyl-carrier protein] <=> 3-Oxohexadecanoyl-[acp] + CO2 + Acyl-carrier protein (R04968, EC 2.3.1.179, 2.3.1.41). Catalysed by 3-oxoacyl-[acyl-carrier-protein] synthase I: GA004_14380; 3-oxoacyl-[acyl-carrier-protein] synthase II: fabF, GA004_10170, GA004_12370.
Step 26: 3-Oxohexadecanoyl-[acp] <=> (3R)-3-Hydroxypalmitoyl-[acyl-carrier protein]. (3R)-3-Hydroxypalmitoyl-[acyl-carrier protein] + NADP+ <=> 3-Oxohexadecanoyl-[acp] + NADPH + H+ (R04543, EC 1.1.1.100). Catalysed by 3-oxoacyl-[acyl-carrier protein] reductase: fabG, GA004_10165.
Step 27: (3R)-3-Hydroxypalmitoyl-[acyl-carrier protein] <=> trans-Hexadec-2-enoyl-[acp]. (3R)-3-Hydroxypalmitoyl-[acyl-carrier protein] <=> trans-Hexadec-2-enoyl-[acp] + H2O (R04544, EC 4.2.1.59). Catalysed by 3-hydroxyacyl-[acyl-carrier-protein] dehydratase: GA004_01395, GA004_15455; UDP-3-O-[3-hydroxymyristoyl] N-acetylglucosamine deacetylase / 3-hydroxyacyl-[acyl-carrier-protein] dehydratase: GA004_11760.
Step 28: trans-Hexadec-2-enoyl-[acp] <=> Hexadecanoyl-[acp]. Hexadecanoyl-[acp] + NAD+ <=> trans-Hexadec-2-enoyl-[acp] + NADH + H+ (R04969, EC 1.3.1.9). Catalysed by enoyl-[acyl-carrier protein] reductase I: GA004_15450; enoyl-[acyl-carrier protein] reductase / trans-2-enoyl-CoA reductase (NAD+): GA004_17315. Alternatively: Hexadecanoyl-[acp] + NADP+ <=> trans-Hexadec-2-enoyl-[acp] + NADPH + H+ (R04970, EC 1.3.1.10). Catalysed by enoyl-[acyl-carrier protein] reductase I: GA004_15450.

[Citrate cycle (TCA cycle, Krebs cycle) (module M00009, complete in this genome)]
Step 1: Acetyl-CoA + Oxaloacetate <=> Citrate. Citrate + CoA <=> Acetyl-CoA + H2O + Oxaloacetate (R00351, EC 2.3.3.1). Catalysed by citrate synthase: GA004_16570.
Step 2: Citrate <=> Isocitrate. Citrate <=> cis-Aconitate + H2O (R01325, EC 4.2.1.3). Catalysed by aconitate hydratase 2 / 2-methylisocitrate dehydratase: GA004_14665. Then: Isocitrate <=> cis-Aconitate + H2O (R01900, EC 4.2.1.3). Catalysed by aconitate hydratase 2 / 2-methylisocitrate dehydratase: GA004_14665. Alternatively: Citrate <=> Isocitrate (R01324, EC 4.2.1.3). Catalysed by aconitate hydratase 2 / 2-methylisocitrate dehydratase: GA004_14665.
Step 3: Isocitrate <=> 2-Oxoglutarate. Isocitrate + NADP+ <=> Oxalosuccinate + NADPH + H+ (R01899, EC 1.1.1.42). Catalysed by isocitrate dehydrogenase: GA004_17350. Then: Oxalosuccinate <=> 2-Oxoglutarate + CO2 (R00268, EC 1.1.1.42). Catalysed by isocitrate dehydrogenase: GA004_17350. Alternatively: Isocitrate + NADP+ <=> 2-Oxoglutarate + CO2 + NADPH + H+ (R00267, EC 1.1.1.42). Catalysed by isocitrate dehydrogenase: GA004_17350.
Step 4: 2-Oxoglutarate + Enzyme N6-(lipoyl)lysine => [Dihydrolipoyllysine-residue succinyltransferase] S-succinyldihydrolipoyllysine. 2-Oxoglutarate + Thiamin diphosphate <=> 3-Carboxy-1-hydroxypropyl-ThPP + CO2 (R00621, EC 1.2.4.2). Catalysed by 2-oxoglutarate dehydrogenase E1 component: GA004_10570. Then: 3-Carboxy-1-hydroxypropyl-ThPP + Enzyme N6-(lipoyl)lysine <=> [Dihydrolipoyllysine-residue succinyltransferase] S-succinyldihydrolipoyllysine + Thiamin diphosphate (R03316, EC 1.2.4.2). Catalysed by 2-oxoglutarate dehydrogenase E1 component: GA004_10570. Alternatively: 2-Oxoglutarate + Enzyme N6-(lipoyl)lysine <=> [Dihydrolipoyllysine-residue succinyltransferase] S-succinyldihydrolipoyllysine + CO2 (R01700, EC 1.2.4.2). Catalysed by 2-oxoglutarate dehydrogenase E1 component: GA004_10570.
Step 5: [Dihydrolipoyllysine-residue succinyltransferase] S-succinyldihydrolipoyllysine => Succinyl-CoA + Enzyme N6-(dihydrolipoyl)lysine. Succinyl-CoA + Enzyme N6-(dihydrolipoyl)lysine <=> CoA + [Dihydrolipoyllysine-residue succinyltransferase] S-succinyldihydrolipoyllysine (R02570, EC 2.3.1.61). Catalysed by 2-oxoglutarate dehydrogenase E2 component (dihydrolipoamide succinyltransferase): sucB (GA004_10575).
Step 6: Enzyme N6-(dihydrolipoyl)lysine <=> Enzyme N6-(lipoyl)lysine. Enzyme N6-(dihydrolipoyl)lysine + NAD+ <=> Enzyme N6-(lipoyl)lysine + NADH + H+ (R07618, EC 1.8.1.4). Catalysed by dihydrolipoyl dehydrogenase: lpdA (GA004_13955).
  Alternative to steps 4-5: 2-Oxoglutarate <=> Succinyl-CoA. 2 Reduced ferredoxin + Succinyl-CoA + CO2 + 2 H+ <=> 2 Oxidized ferredoxin + 2-Oxoglutarate + CoA (R01197, EC 1.2.7.11, 1.2.7.3). Catalysed by 2-oxoglutarate/2-oxoacid ferredoxin oxidoreductase subunit alpha: GA004_03015; 2-oxoglutarate/2-oxoacid ferredoxin oxidoreductase subunit beta: GA004_03020.
Step 7: Succinyl-CoA <=> Succinate. ATP + Succinate + CoA <=> ADP + Orthophosphate + Succinyl-CoA (R00405, EC 6.2.1.5). Catalysed by succinyl-CoA synthetase alpha subunit: sucD (GA004_02625); succinyl-CoA synthetase beta subunit: sucC (GA004_02620).
Step 8: Succinate <=> Fumarate. Quinone + Succinate <=> Hydroquinone + Fumarate (R02164, EC 1.3.5.1). Catalysed by succinate dehydrogenase flavoprotein subunit: GA004_01220; succinate dehydrogenase iron-sulfur subunit: GA004_01215; succinate dehydrogenase cytochrome b subunit: GA004_01225.
Step 9: Fumarate <=> (S)-Malate. (S)-Malate <=> Fumarate + H2O (R01082, EC 4.2.1.2). Catalysed by fumarate hydratase, class I: GA004_06065.
Step 10: (S)-Malate <=> Oxaloacetate. (S)-Malate + NAD+ <=> Oxaloacetate + NADH + H+ (R00342, EC 1.1.1.37). Catalysed by malate dehydrogenase: GA004_02870.

[Tetrahydrofolate biosynthesis, GTP => THF (module M00126, complete in this genome)]
Step 1: GTP <=> Formamidopyrimidine nucleoside triphosphate. GTP + H2O <=> Formamidopyrimidine nucleoside triphosphate (R00428, EC 3.5.4.16). Catalysed by GTP cyclohydrolase IB: GA004_05870.
Step 2: Formamidopyrimidine nucleoside triphosphate <=> 2,5-Diaminopyrimidine nucleoside triphosphate. Formamidopyrimidine nucleoside triphosphate + H2O <=> 2,5-Diaminopyrimidine nucleoside triphosphate + Formate (R05046, EC 3.5.4.16). Catalysed by GTP cyclohydrolase IB: GA004_05870.
Step 3: 2,5-Diaminopyrimidine nucleoside triphosphate <=> 2,5-Diamino-6-(5'-triphosphoryl-3',4'-trihydroxy-2'-oxopentyl)-amino-4-oxopyrimidine (R05048, EC 3.5.4.16). Catalysed by GTP cyclohydrolase IB: GA004_05870.
Step 4: 2,5-Diamino-6-(5'-triphosphoryl-3',4'-trihydroxy-2'-oxopentyl)-amino-4-oxopyrimidine <=> 7,8-Dihydroneopterin 3'-triphosphate. 7,8-Dihydroneopterin 3'-triphosphate + H2O <=> 2,5-Diamino-6-(5'-triphosphoryl-3',4'-trihydroxy-2'-oxopentyl)-amino-4-oxopyrimidine (R04639, EC 3.5.4.16). Catalysed by GTP cyclohydrolase IB: GA004_05870.
Step 5: 7,8-Dihydroneopterin 3'-triphosphate <=> Dihydroneopterin phosphate. Reaction R04638. No gene is listed for this step.
Step 6: Dihydroneopterin phosphate <=> 7,8-Dihydroneopterin. Reaction R04621. No gene is listed for this step.
  Alternative to steps 5-6: 7,8-Dihydroneopterin 3'-triphosphate <=> 7,8-Dihydroneopterin. 7,8-Dihydroneopterin 3'-triphosphate + 3 H2O <=> 7,8-Dihydroneopterin + 3 Orthophosphate (R04620, EC 3.1.3.1). Catalysed by alkaline phosphatase D: GA004_07115, GA004_13850, family.
Step 7: 7,8-Dihydroneopterin <=> 6-(Hydroxymethyl)-7,8-dihydropterin. 7,8-Dihydroneopterin <=> Glycolaldehyde + 6-(Hydroxymethyl)-7,8-dihydropterin (R03504, EC 4.1.2.25). Catalysed by 7,8-dihydroneopterin aldolase/epimerase/oxygenase: folB (GA004_00620).
Step 8: 6-(Hydroxymethyl)-7,8-dihydropterin <=> 6-Hydroxymethyl-7,8-dihydropterin diphosphate. ATP + 6-(Hydroxymethyl)-7,8-dihydropterin <=> AMP + 6-Hydroxymethyl-7,8-dihydropterin diphosphate (R03503, EC 2.7.6.3). Catalysed by 2-amino-4-hydroxy-6-hydroxymethyldihydropteridine diphosphokinase: folK (GA004_00615).
Step 9: From the product of step 7: 6-(Hydroxymethyl)-7,8-dihydropterin <=> Dihydropteroate. 6-(Hydroxymethyl)-7,8-dihydropterin + 4-Aminobenzoate <=> Dihydropteroate + H2O (R03066, EC 2.5.1.15). Catalysed by dihydropteroate synthase: folP (GA004_00625).
Step 10: From the product of step 8: 6-Hydroxymethyl-7,8-dihydropterin diphosphate <=> Dihydropteroate. 6-Hydroxymethyl-7,8-dihydropterin diphosphate + 4-Aminobenzoate <=> Diphosphate + Dihydropteroate (R03067, EC 2.5.1.15). Catalysed by dihydropteroate synthase: folP.
Step 11: Dihydropteroate <=> Dihydrofolate. ATP + Dihydropteroate + L-Glutamate <=> ADP + Orthophosphate + Dihydrofolate (R02237, EC 6.3.2.12, 6.3.2.17). Catalysed by dihydrofolate synthase / folylpolyglutamate synthase: GA004_08320.
Step 12: Dihydrofolate <=> Tetrahydrofolate. Tetrahydrofolate + NAD+ <=> Dihydrofolate + NADH + H+ (R00936, EC 1.5.1.3). Catalysed by dihydrofolate reductase: GA004_03450. Alternatively: Tetrahydrofolate + NADP+ <=> Dihydrofolate + NADPH + H+ (R00939, EC 1.5.1.3). Catalysed by dihydrofolate reductase: GA004_03450.

[De novo purine biosynthesis, PRPP + glutamine => IMP (module M00048, complete in this genome)]
Step 1: 5-Phospho-alpha-D-ribose 1-diphosphate + L-Glutamine <=> 5-Phosphoribosylamine. 5-Phosphoribosylamine + Diphosphate + L-Glutamate <=> L-Glutamine + 5-Phospho-alpha-D-ribose 1-diphosphate + H2O (R01072, EC 2.4.2.14). Catalysed by amidophosphoribosyltransferase: GA004_04085.
Step 2: 5-Phosphoribosylamine <=> 5'-Phosphoribosylglycinamide. ATP + 5-Phosphoribosylamine + Glycine <=> ADP + Orthophosphate + 5'-Phosphoribosylglycinamide (R04144, EC 6.3.4.13). Catalysed by phosphoribosylamine---glycine ligase: purD (GA004_14235).
Step 3: 5'-Phosphoribosylglycinamide <=> 5'-Phosphoribosyl-N-formylglycinamide. 10-Formyltetrahydrofolate + 5'-Phosphoribosylglycinamide <=> Tetrahydrofolate + 5'-Phosphoribosyl-N-formylglycinamide (R04325, EC 2.1.2.2). Catalysed by phosphoribosylglycinamide formyltransferase 1: purN (GA004_00120). Alternatively: Formate + ATP + 5'-Phosphoribosylglycinamide <=> ADP + Orthophosphate + 5'-Phosphoribosyl-N-formylglycinamide (R06974, EC 6.3.1.21). Catalysed by phosphoribosylglycinamide formyltransferase 2: purT (GA004_05085).
Step 4: 5'-Phosphoribosyl-N-formylglycinamide <=> 2-(Formamido)-N1-(5'-phosphoribosyl)acetamidine. ATP + 5'-Phosphoribosyl-N-formylglycinamide + L-Glutamine + H2O <=> ADP + Orthophosphate + 2-(Formamido)-N1-(5'-phosphoribosyl)acetamidine + L-Glutamate (R04463, EC 6.3.5.3). Catalysed by phosphoribosylformylglycinamidine synthase: purL (GA004_04460).
Step 5: 2-(Formamido)-N1-(5'-phosphoribosyl)acetamidine <=> Aminoimidazole ribotide. ATP + 2-(Formamido)-N1-(5'-phosphoribosyl)acetamidine <=> ADP + Orthophosphate + Aminoimidazole ribotide (R04208, EC 6.3.3.1). Catalysed by phosphoribosylformylglycinamidine cyclo-ligase: purM (GA004_04090).
Step 6: Aminoimidazole ribotide <=> 5-Carboxyamino-1-(5-phospho-D-ribosyl)imidazole. ATP + Aminoimidazole ribotide + HCO3- <=> ADP + Orthophosphate + 5-Carboxyamino-1-(5-phospho-D-ribosyl)imidazole (R07404, EC 6.3.4.18). Catalysed by 5-(carboxyamino)imidazole ribonucleotide synthase: GA004_14280.
Step 7: 5-Carboxyamino-1-(5-phospho-D-ribosyl)imidazole <=> 1-(5-Phospho-D-ribosyl)-5-amino-4-imidazolecarboxylate (R07405, EC 5.4.99.18). Catalysed by 5-(carboxyamino)imidazole ribonucleotide mutase: purE (GA004_14285).
Step 8: 1-(5-Phospho-D-ribosyl)-5-amino-4-imidazolecarboxylate <=> 1-(5'-Phosphoribosyl)-5-amino-4-(N-succinocarboxamide)-imidazole. ATP + 1-(5-Phospho-D-ribosyl)-5-amino-4-imidazolecarboxylate + L-Aspartate <=> ADP + Orthophosphate + 1-(5'-Phosphoribosyl)-5-amino-4-(N-succinocarboxamide)-imidazole (R04591, EC 6.3.2.6). Catalysed by phosphoribosylaminoimidazole-succinocarboxamide synthase: GA004_04380.
Step 9: 1-(5'-Phosphoribosyl)-5-amino-4-(N-succinocarboxamide)-imidazole <=> 1-(5'-Phosphoribosyl)-5-amino-4-imidazolecarboxamide. 1-(5'-Phosphoribosyl)-5-amino-4-(N-succinocarboxamide)-imidazole <=> Fumarate + 1-(5'-Phosphoribosyl)-5-amino-4-imidazolecarboxamide (R04559, EC 4.3.2.2). Catalysed by adenylosuccinate lyase: GA004_02180.
Step 10: 1-(5'-Phosphoribosyl)-5-amino-4-imidazolecarboxamide <=> 1-(5'-Phosphoribosyl)-5-formamido-4-imidazolecarboxamide. 10-Formyltetrahydrofolate + 1-(5'-Phosphoribosyl)-5-amino-4-imidazolecarboxamide <=> Tetrahydrofolate + 1-(5'-Phosphoribosyl)-5-formamido-4-imidazolecarboxamide (R04560, EC 2.1.2.3). Catalysed by phosphoribosylaminoimidazolecarboxamide formyltransferase / IMP cyclohydrolase: GA004_08170, GA004_09780.
Step 11: 1-(5'-Phosphoribosyl)-5-formamido-4-imidazolecarboxamide <=> IMP. IMP + H2O <=> 1-(5'-Phosphoribosyl)-5-formamido-4-imidazolecarboxamide (R01127, EC 3.5.4.10). Catalysed by phosphoribosylaminoimidazolecarboxamide formyltransferase / IMP cyclohydrolase: GA004_08170, GA004_09780.

[Pentose phosphate pathway (Pentose phosphate cycle) (module M00004, complete in this genome)]
Step 1: beta-D-Glucose 6-phosphate <=> D-Glucono-1,5-lactone 6-phosphate. beta-D-Glucose 6-phosphate + NADP+ <=> D-Glucono-1,5-lactone 6-phosphate + NADPH + H+ (R02736, EC 1.1.1.363, 1.1.1.49). Catalysed by glucose-6-phosphate 1-dehydrogenase: zwf (GA004_15030). Alternatively: beta-D-Glucose 6-phosphate + NAD+ <=> D-Glucono-1,5-lactone 6-phosphate + NADH + H+ (R10907, EC 1.1.1.363). Catalysed by glucose-6-phosphate 1-dehydrogenase: zwf.
Step 2: D-Glucono-1,5-lactone 6-phosphate <=> 6-Phospho-D-gluconate. D-Glucono-1,5-lactone 6-phosphate + H2O <=> 6-Phospho-D-gluconate (R02035, EC 3.1.1.31). Catalysed by 6-phosphogluconolactonase: GA004_08755, GA004_09410, GA004_09665.
Step 3: 6-Phospho-D-gluconate <=> D-Ribulose 5-phosphate. 6-Phospho-D-gluconate + NADP+ <=> D-Ribulose 5-phosphate + CO2 + NADPH + H+ (R01528, EC 1.1.1.44). Catalysed by 6-phosphogluconate dehydrogenase: gndA (GA004_02140). Alternatively: 6-Phospho-D-gluconate + NAD+ <=> D-Ribulose 5-phosphate + CO2 + NADH + H+ (R10221, EC 1.1.1.343). Catalysed by 6-phosphogluconate dehydrogenase: gndA.
Step 4: D-Ribulose 5-phosphate <=> D-Xylulose 5-phosphate (R01529, EC 5.1.3.1). Catalysed by ribulose-phosphate 3-epimerase: rpe (GA004_14555).
Step 5: From the product of step 3: D-Ribulose 5-phosphate <=> D-Ribose 5-phosphate. D-Ribose 5-phosphate <=> D-Ribulose 5-phosphate (R01056, EC 5.3.1.6). Catalysed by ribose 5-phosphate isomerase B: rpiB (GA004_17950).
Step 6: D-Ribose 5-phosphate + D-Xylulose 5-phosphate <=> Sedoheptulose 7-phosphate + D-Glyceraldehyde 3-phosphate. Sedoheptulose 7-phosphate + D-Glyceraldehyde 3-phosphate <=> D-Ribose 5-phosphate + D-Xylulose 5-phosphate (R01641, EC 2.2.1.1). Catalysed by transketolase: tkt (GA004_15985).
Step 7: Sedoheptulose 7-phosphate + D-Glyceraldehyde 3-phosphate <=> D-Erythrose 4-phosphate + D-Fructose 6-phosphate (R08575, EC 2.2.1.2). Catalysed by transaldolase: tal (GA004_01895).
Step 8: D-Erythrose 4-phosphate + D-Xylulose 5-phosphate <=> D-Fructose 6-phosphate + D-Glyceraldehyde 3-phosphate. D-Fructose 6-phosphate + D-Glyceraldehyde 3-phosphate <=> D-Erythrose 4-phosphate + D-Xylulose 5-phosphate (R01067, EC 2.2.1.1). Catalysed by transketolase: tkt.
Step 9: D-Fructose 6-phosphate <=> alpha-D-Glucose 6-phosphate. alpha-D-Glucose 6-phosphate <=> D-Fructose 6-phosphate (R13199, EC 5.3.1.9). Catalysed by glucose-6-phosphate isomerase: GA004_08565.
Step 10: alpha-D-Glucose 6-phosphate <=> beta-D-Glucose 6-phosphate (R02739, EC 5.3.1.9). Catalysed by glucose-6-phosphate isomerase: GA004_08565.

[Valine/isoleucine biosynthesis, pyruvate => valine / 2-oxobutanoate => isoleucine (module M00019, complete in this genome)]
Step 1: Pyruvate <=> (S)-2-Acetolactate. (S)-2-Acetolactate + CO2 <=> 2 Pyruvate (R00226, EC 2.2.1.6). Catalysed by acetolactate synthase I/II/III large subunit: ilvB (GA004_08965); acetolactate synthase I/III small subunit: ilvN (GA004_16925).
Step 2: (S)-2-Acetolactate <=> 3-Hydroxy-3-methyl-2-oxobutanoic acid (R05071, EC 1.1.1.86). Catalysed by ketol-acid reductoisomerase: ilvC (GA004_13410).
Step 3: 3-Hydroxy-3-methyl-2-oxobutanoic acid => (R)-2,3-Dihydroxy-3-methylbutanoate. (R)-2,3-Dihydroxy-3-methylbutanoate + NADP+ <=> 3-Hydroxy-3-methyl-2-oxobutanoic acid + NADPH + H+ (R04440, EC 1.1.1.86). Catalysed by ketol-acid reductoisomerase: ilvC.
  Alternative to steps 2-3: (S)-2-Acetolactate => (R)-2,3-Dihydroxy-3-methylbutanoate. (R)-2,3-Dihydroxy-3-methylbutanoate + NADP+ <=> (S)-2-Acetolactate + NADPH + H+ (R04439, EC 1.1.1.86). Catalysed by ketol-acid reductoisomerase: ilvC.
Step 4: (R)-2,3-Dihydroxy-3-methylbutanoate <=> 3-Methyl-2-oxobutanoic acid. (R)-2,3-Dihydroxy-3-methylbutanoate <=> 3-Methyl-2-oxobutanoic acid + H2O (R04441, EC 4.2.1.9). Catalysed by dihydroxy-acid dehydratase: ilvD (GA004_08570), GA004_11715.
Step 5: 3-Methyl-2-oxobutanoic acid <=> L-Valine. L-Valine + 2-Oxoglutarate <=> 3-Methyl-2-oxobutanoic acid + L-Glutamate (R01214, EC 2.6.1.42). Catalysed by branched-chain amino acid aminotransferase: ilvE (GA004_06895), GA004_12945.
Step 6: New starting compound: 2-Oxobutanoate <=> (S)-2-Aceto-2-hydroxybutanoate. Pyruvate + 2-Oxobutanoate <=> (S)-2-Aceto-2-hydroxybutanoate + CO2 (R08648, EC 2.2.1.6). Catalysed by acetolactate synthase I/II/III large subunit: ilvB; acetolactate synthase I/III small subunit: ilvN.
Step 7: (S)-2-Aceto-2-hydroxybutanoate <=> (R)-3-Hydroxy-3-methyl-2-oxopentanoate (R05069, EC 1.1.1.86). Catalysed by ketol-acid reductoisomerase: ilvC.
Step 8: (R)-3-Hydroxy-3-methyl-2-oxopentanoate => (R)-2,3-Dihydroxy-3-methylpentanoate. (R)-2,3-Dihydroxy-3-methylpentanoate + NADP+ <=> (R)-3-Hydroxy-3-methyl-2-oxopentanoate + NADPH + H+ (R05068, EC 1.1.1.86). Catalysed by ketol-acid reductoisomerase: ilvC.
Step 9: (R)-2,3-Dihydroxy-3-methylpentanoate <=> (S)-3-Methyl-2-oxopentanoic acid. (R)-2,3-Dihydroxy-3-methylpentanoate <=> (S)-3-Methyl-2-oxopentanoic acid + H2O (R05070, EC 4.2.1.9). Catalysed by dihydroxy-acid dehydratase: ilvD, GA004_11715.
Step 10: (S)-3-Methyl-2-oxopentanoic acid <=> L-Isoleucine. L-Isoleucine + 2-Oxoglutarate <=> (S)-3-Methyl-2-oxopentanoic acid + L-Glutamate (R02199, EC 2.6.1.42). Catalysed by branched-chain amino acid aminotransferase: ilvE, GA004_12945.

[Heme biosynthesis, plants and bacteria, glutamate => heme (module M00121, complete in this genome)]
Step 1: L-Glutamate <=> L-Glutamyl-tRNA(Glu). tRNA(Glu) + L-Glutamate + ATP <=> L-Glutamyl-tRNA(Glu) + Diphosphate + AMP (R05578, EC 6.1.1.17). Catalysed by glutamyl-tRNA synthetase: GA004_05545, GA004_06030.
Step 2: L-Glutamyl-tRNA(Glu) <=> (S)-4-Amino-5-oxopentanoate. L-Glutamyl-tRNA(Glu) + NADPH + H+ <=> (S)-4-Amino-5-oxopentanoate + tRNA(Glu) + NADP+ (R04109, EC 1.2.1.70). Catalysed by glutamyl-tRNA reductase: hemA (GA004_08150).
Step 3: (S)-4-Amino-5-oxopentanoate <=> 5-Aminolevulinate. 5-Aminolevulinate <=> (S)-4-Amino-5-oxopentanoate (R02272, EC 5.4.3.8). Catalysed by glutamate-1-semialdehyde 2,1-aminomutase: hemL (GA004_12435).
Step 4: 5-Aminolevulinate <=> Porphobilinogen. 2 5-Aminolevulinate <=> Porphobilinogen + 2 H2O (R00036, EC 4.2.1.24). Catalysed by porphobilinogen synthase: hemB (GA004_10940).
Step 5: Porphobilinogen <=> Hydroxymethylbilane. 4 Porphobilinogen + H2O <=> Hydroxymethylbilane + 4 Ammonia (R00084, EC 2.5.1.61). Catalysed by hydroxymethylbilane synthase: hemC (GA004_16920).
Step 6: Hydroxymethylbilane <=> Uroporphyrinogen III. Hydroxymethylbilane <=> Uroporphyrinogen III + H2O (R03165, EC 4.2.1.75). Catalysed by uroporphyrinogen III methyltransferase / synthase: cobA (GA004_16915).
Step 7: Uroporphyrinogen III <=> Coproporphyrinogen III. Uroporphyrinogen III <=> Coproporphyrinogen III + 4 CO2 (R03197, EC 4.1.1.37). Catalysed by uroporphyrinogen decarboxylase: hemE (GA004_10480).
Step 8: Coproporphyrinogen III <=> Protoporphyrinogen IX. Coproporphyrinogen III + Oxygen <=> Protoporphyrinogen IX + 2 CO2 + 2 H2O (R03220, EC 1.3.3.3). Catalysed by coproporphyrinogen III oxidase: hemF (GA004_10475).
Step 9: Protoporphyrinogen IX <=> Protoporphyrin. Protoporphyrinogen IX + 3 Acceptor <=> Protoporphyrin + 3 Reduced acceptor (R12605, EC 1.3.99.-). Catalysed by protoporphyrinogen IX oxidase: GA004_12700.
Step 10: Protoporphyrin <=> Heme. Protoporphyrin + Fe2+ <=> Heme + 2 H+ (R00310, EC 4.98.1.1). Catalysed by protoporphyrin/coproporphyrin ferrochelatase: hemH (GA004_14215).

[Methionine biosynthesis, aspartate => homoserine => methionine (module M00017, complete in this genome)]
Step 1: L-Aspartate <=> 4-Phospho-L-aspartate. ATP + L-Aspartate <=> ADP + 4-Phospho-L-aspartate (R00480, EC 2.7.2.4). Catalysed by aspartate kinase: GA004_17255.
Step 2: 4-Phospho-L-aspartate <=> L-Aspartate 4-semialdehyde. L-Aspartate 4-semialdehyde + Orthophosphate + NADP+ <=> 4-Phospho-L-aspartate + NADPH + H+ (R02291, EC 1.2.1.11). Catalysed by aspartate-semialdehyde dehydrogenase: GA004_16955.
Step 3: L-Aspartate 4-semialdehyde <=> L-Homoserine. L-Homoserine + NAD+ <=> L-Aspartate 4-semialdehyde + NADH + H+ (R01773, EC 1.1.1.3). Catalysed by homoserine dehydrogenase: GA004_17260. Alternatively: L-Homoserine + NADP+ <=> L-Aspartate 4-semialdehyde + NADPH + H+ (R01775, EC 1.1.1.3). Catalysed by homoserine dehydrogenase: GA004_17260.
